Organism: Bos taurus
Category: Metabolite Pathway / Metabolic
Propagated by homology from SMP0017629

## Summary
A triglyceride (TG, triacylglycerol, TAG, or triacylglyceride) is an ester derived from glycerol and three fatty acids. Triglycerides are the main constituents of body fat in humans and other animals, as well as vegetable fat. They are also present in the blood to enable the bidirectional transference of adipose fat and blood glucose from the liver, and are a major component of human skin oils. (Wikipedia) De novo biosynthesis of triglycerides is also known as the phosphatidic acid pathway, and it is mainly associated with the liver and adipose tissue. All membrane-localized enzymes are coloured dark green in the image. First, dihydroxyacetone phosphate (or glycerone phosphate) from glycolysis is used by the cytosolic enzyme glycerol-3-phosphate dehydrogenase [NAD(+)] to synthesize sn-glycerol 3-phosphate. Second, the mitochondrial outer membrane enzyme glycerol-3-phosphate acyltransferase esterifies an acyl-group to the sn-1 position of sn-glycerol 3-phosphate to form 1-acyl-sn-glycerol 3-phosphate (lysophosphatidic acid or LPA). The next three steps are localized to the endoplasmic reticulum membrane. The enzyme 1-acyl-sn-glycerol-3-phosphate acyltransferase converts LPA into phosphatidic acid (1,2-diacyl-sn-glycerol 3-phosphate) by esterifying an acyl-group to the sn-2 position of the glycerol backbone. Next, magnesium-dependent phosphatidate phosphatase catalyzes the conversion of phosphatidic acid into diacylglycerol. Last, the enzyme diacylglycerol O-acyltransferase synthesizes triacylglycerol from diacylglycerol and a fatty acyl-CoA.

## Proteins
Glycerol-3-phosphate dehydrogenase [NAD(+)], cytoplasmic (GPD1, Q5EA88)

## Metabolites
Coenzyme A; DG(16:0/14:0/0:0); Dihydroxyacetone phosphate; Glycerol 3-phosphate; Hydrogen Ion; LysoPA(16:0/0:0); NAD; NADH; PA(16:0/14:0); Phosphate; Stearidonoyl-CoA; Tetradecanoyl-CoA ; TG(16:0/14:0/18:4(6Z,9Z,12Z,15Z)); Water

## Reactions among these elements
1. Dihydroxyacetone phosphate + NADH => Glycerol 3-phosphate + NAD; catalyst: Glycerol-3-phosphate dehydrogenase [NAD(+)], cytoplasmic (GPD1)
2. LysoPA(16:0/0:0) + Tetradecanoyl-CoA  => Coenzyme A + PA(16:0/14:0); catalyst: 1-Acyl-sn-glycerol-3-phosphate acyltransferase
3. PA(16:0/14:0) + Water => DG(16:0/14:0/0:0) + Phosphate; catalyst: Phosphatidate phosphatase
4. DG(16:0/14:0/0:0) + Stearidonoyl-CoA => TG(16:0/14:0/18:4(6Z,9Z,12Z,15Z)) + Coenzyme A; catalyst: Diacylglycerol O-acyltransferase

## References
PMID 16305752, PMID 16276094, PMID 11860120, PMID 19393038, PMID 11827942, PMID 12077321

Pathway: De Novo Triacylglycerol Biosynthesis TG(16:0/14:0/18:4(6Z,9Z,12Z,15Z)) (SMP0151806)